EMBL GEMs Pseudomonas stutzeri CGMCC 1 1803: Fatty Acid Degradation
Organism: Pseudomonas stutzeri CGMCC 1 1803
3 reactions and 3 genes.
The model file names no subsystems; reactions are grouped by the subsystem or pathway that their identifiers have in BiGG, VMH, KEGG or MetaCyc, so a group may be only a fragment of its pathway.

1. Acyl-CoA dehydrogenase (butanoyl-CoA) (ACOAD1), EC 1.3.99.2
   Crotonoyl-CoA + H+ + Nicotinamide adenine dinucleotide - reduced => Butanoyl-CoA + Nicotinamide adenine dinucleotide  (cytosol)
   Genes: WP_013981343.1 or WP_013982462.1

2. Acyl-CoA dehydrogenase (hexanoyl-CoA) (ACOAD2), EC 1.3.1.44
   H+ + Trans-Hex-2-enoyl-CoA + Nicotinamide adenine dinucleotide - reduced => Hexanoyl-CoA (n-C6:0CoA) + Nicotinamide adenine dinucleotide  (cytosol)
   Genes: WP_013981343.1 or WP_013982462.1

3. Fatty acid  CoA ligase  tetradecanoate (FACOAL140)
   ATP + Coenzyme A + Tetradecanoate (n-C14:0) => AMP + Diphosphate + Tetradecanoyl-CoA (n-C14:0CoA)  (cytosol)
   Genes: WP_013983784.1